One subsystem of NT5052 (franciscozorrilla/melanie_screen_GEMs), a genome-scale metabolic model of an organism or community that the file does not name: 19 reactions and 31 genes.
The model file names no subsystems; reactions are grouped by the subsystem or pathway that their identifiers have in BiGG, VMH, KEGG or MetaCyc, so a group may be only a fragment of its pathway.

1. Alcohol dehydrogenase (ethanol, NADP), EC 1.1.1.1, 1.1.1.184, 1.1.1.2
   Ethanol + Nicotinamide adenine dinucleotide phosphate ⇌ Acetaldehyde + H+ + Nicotinamide adenine dinucleotide phosphate - reduced  (cytosol)
   Genes: NZ_JADNLF010000006_1_89

2. Enolase, EC 4.2.1.11
   D-Glycerate 2-phosphate ⇌ H2O + Phosphoenolpyruvate  (cytosol)
   Genes: NZ_JADNLF010000006_1_134

3. Pyruvate kinase, EC 2.7.1.40
   ADP + H+ + Phosphoenolpyruvate → ATP + Pyruvate  (cytosol)
   Genes: NZ_JADNLF010000001_1_231 or NZ_JADNLF010000005_1_185

4. Pyruvate dehydrogenase, EC 2.3.1.12
   Coenzyme A + Nicotinamide adenine dinucleotide + Pyruvate → Acetyl-CoA + CO2 + Nicotinamide adenine dinucleotide - reduced  (cytosol)
   Genes: NZ_JADNLF010000001_1_90 or NZ_JADNLF010000010_1_62 or NZ_JADNLF010000016_1_40 or (NZ_JADNLF010000001_1_90 and NZ_JADNLF010000016_1_42 and NZ_JADNLF010000016_1_43)

5. Glycine-cleavage complex, EC 1.8.1.4
   Nicotinamide adenine dinucleotide + Dihydrolipolprotein → H+ + Nicotinamide adenine dinucleotide - reduced + Lipoylprotein  (cytosol)
   Genes: NZ_JADNLF010000001_1_90 or NZ_JADNLF010000010_1_62 or NZ_JADNLF010000016_1_40

6. Phosphoglycerate mutase, EC 5.4.2.12
   D-Glycerate 2-phosphate ⇌ 3-Phospho-D-glycerate  (cytosol)
   Genes: NZ_JADNLF010000005_1_150 or NZ_JADNLF010000006_1_166 or NZ_JADNLF010000009_1_166 or NZ_JADNLF010000016_1_50

7. Phosphoglycerate kinase, EC 2.7.2.3
   3-Phospho-D-glycerate + ATP ⇌ 3-Phospho-D-glyceroyl phosphate + ADP  (cytosol)
   Genes: NZ_JADNLF010000008_1_28

8. Glyceraldehyde-3-phosphate dehydrogenase, EC 1.2.1.59
   Glyceraldehyde 3-phosphate + Nicotinamide adenine dinucleotide + Phosphate ⇌ 3-Phospho-D-glyceroyl phosphate + H+ + Nicotinamide adenine dinucleotide - reduced  (cytosol)
   Genes: NZ_JADNLF010000002_1_220

9. Fructose-bisphosphate aldolase, EC 4.1.2.13
   D-Fructose 1,6-bisphosphate ⇌ Dihydroxyacetone phosphate + Glyceraldehyde 3-phosphate  (cytosol)
   Genes: NZ_JADNLF010000006_1_144 or NZ_JADNLF010000013_1_8

10. Triose-phosphate isomerase, EC 5.3.1.1
   Dihydroxyacetone phosphate ⇌ Glyceraldehyde 3-phosphate  (cytosol)
   Genes: NZ_JADNLF010000002_1_99 or NZ_JADNLF010000008_1_28

11. Fructose-bisphosphatase, EC 3.1.3.11
   D-Fructose 1,6-bisphosphate + H2O → D-Fructose 6-phosphate + Phosphate  (cytosol)
   Genes: NZ_JADNLF010000004_1_22

12. Phosphofructokinase, EC 2.7.1.11
   ATP + D-Fructose 6-phosphate → ADP + D-Fructose 1,6-bisphosphate + H+  (cytosol)
   Genes: NZ_JADNLF010000005_1_187 or NZ_JADNLF010000010_1_37

13. Phosphofructokinase (ppi-dependent, EC 2.7.1.90
   D-Fructose 6-phosphate + Diphosphate → D-Fructose 1,6-bisphosphate + H+ + Phosphate  (cytosol)
   Genes: NZ_JADNLF010000004_1_176

14. Glucose-6-phosphate isomerase, EC 5.3.1.9
   D-Glucose 6-phosphate ⇌ D-Fructose 6-phosphate  (cytosol)
   Genes: NZ_JADNLF010000001_1_106 or NZ_JADNLF010000015_1_40

15. Glucose-6-phosphate phosphatase, EC 3.1.3.9
   D-Glucose 6-phosphate + H2O → D-Glucose + Phosphate  (cytosol)
   Genes: NZ_JADNLF010000006_1_196

16. Hexokinase (D-glucose:ATP), EC 2.7.1.2
   ATP + D-Glucose → ADP + D-Glucose 6-phosphate + H+  (cytosol)
   Genes: NZ_JADNLF010000002_1_70 or NZ_JADNLF010000014_1_21

17. Glycogen phosphorylase
   Glycogen + Phosphate → D-Glucose 1-phosphate  (cytosol)
   Genes: NZ_JADNLF010000002_1_229 or NZ_JADNLF010000009_1_169

18. Glucose-1-phosphate adenylyltransferase, EC 2.7.7.27
   ATP + D-Glucose 1-phosphate + H+ → ADPglucose + Diphosphate  (cytosol)

19. Glycogen synthase (ADPGlc), EC 2.4.1.21
   ADPglucose → ADP + Glycogen + H+  (cytosol)
   Genes: NZ_JADNLF010000002_1_247 or NZ_JADNLF010000004_1_50

Genes: NZ_JADNLF010000006_1_89, NZ_JADNLF010000006_1_134, NZ_JADNLF010000006_1_144, NZ_JADNLF010000013_1_8, NZ_JADNLF010000004_1_22, NZ_JADNLF010000006_1_196, NZ_JADNLF010000002_1_220, NZ_JADNLF010000001_1_90, NZ_JADNLF010000010_1_62, NZ_JADNLF010000016_1_40, NZ_JADNLF010000002_1_229, NZ_JADNLF010000009_1_169, NZ_JADNLF010000002_1_247, NZ_JADNLF010000004_1_50, NZ_JADNLF010000002_1_70, NZ_JADNLF010000014_1_21, NZ_JADNLF010000016_1_42, NZ_JADNLF010000016_1_43, NZ_JADNLF010000005_1_187, NZ_JADNLF010000010_1_37, NZ_JADNLF010000004_1_176, NZ_JADNLF010000001_1_106, NZ_JADNLF010000015_1_40, NZ_JADNLF010000008_1_28, NZ_JADNLF010000005_1_150, NZ_JADNLF010000006_1_166, NZ_JADNLF010000009_1_166, NZ_JADNLF010000016_1_50, NZ_JADNLF010000001_1_231, NZ_JADNLF010000005_1_185, NZ_JADNLF010000002_1_99

Subsystem: Glycolysis / Gluconeogenesis